Cardiolipin Biosynthesis CL(a-13:0/i-20:0/i-17:0/i-21:0)[rac] (PW498799)

Organism: Homo sapiens
Category: Metabolic

Description
Cardiolipin (CL) is an important component of the inner mitochondrial membrane where it constitutes about 20% of the total lipid composition. It is essential for the optimal function of numerous enzymes that are involved in mitochondrial energy metabolism (Wikipedia). Cardiolipin biosynthesis occurs mainly in the mitochondria, but there also exists an alternative synthesis route for CDP-diacylglycerol that takes place in the endoplasmic reticulum. This second route may supplement this pathway. All membrane-localized enzymes are coloured dark green in the image. First, dihydroxyacetone phosphate (or glycerone phosphate) from glycolysis is used by the cytosolic enzyme glycerol-3-phosphate dehydrogenase [NAD(+)] to synthesize sn-glycerol 3-phosphate. Second, the mitochondrial outer membrane enzyme glycerol-3-phosphate acyltransferase esterifies an acyl-group to the sn-1 position of sn-glycerol 3-phosphate to form 1-acyl-sn-glycerol 3-phosphate (lysophosphatidic acid or LPA). Third, the enzyme 1-acyl-sn-glycerol-3-phosphate acyltransferase converts LPA into phosphatidic acid (PA or 1,2-diacyl-sn-glycerol 3-phosphate) by esterifying an acyl-group to the sn-2 position of the glycerol backbone. PA is then transferred to the inner mitochondrial membrane to continue cardiolipin synthesis. Fourth, magnesium-dependent phosphatidate cytidylyltransferase catalyzes the conversion of PA into CDP-diacylglycerol. Fifth, CDP-diacylglycerol--glycerol-3-phosphate 3-phosphatidyltransferase synthesizes phosphatidylglycerophosphate (PGP). Sixth, phosphatidylglycerophosphatase and protein-tyrosine phosphatase dephosphorylates PGP to form phosphatidylglycerol (PG). Last, cardiolipin synthase catalyzes the synthesis of cardiolipin by transferring a phosphatidyl group from a second CDP-diacylglycerol to PG. It requires a divalent metal cation cofactor.

Reactions among these elements
1. Dihydroxyacetone phosphate + NADH => Glycerol 3-phosphate + NAD; catalyst: Glycerol-3-phosphate dehydrogenase [NAD(+)], cytoplasmic (GPD1)
2. Anteisotridecanoyl-CoA + Glycerol 3-phosphate => Coenzyme A + LysoPA(a-13:0/0:0); catalyst: Glycerol-3-phosphate acyltransferase (GPAM)
3. LysoPA(a-13:0/0:0) + Isoeicosanoyl-CoA => PA(a-13:0/i-20:0) + Coenzyme A; catalyst: 1-Acyl-sn-glycerol-3-phosphate acyltransferase epsilon (AGPAT5)
4. Cytidine triphosphate + PA(a-13:0/i-20:0) => Pyrophosphate + CDP-DG(a-13:0/i-20:0); catalyst: Phosphatidate cytidylyltransferase 2 (CDS2)
5. CDP-DG(a-13:0/i-20:0) + Glycerol 3-phosphate => PGP(a-13:0/i-20:0) + Cytidine monophosphate; catalyst: CDP-diacylglycerol--glycerol-3-phosphate 3-phosphatidyltransferase, mitochondrial (PGS1)

Proteins
Glycerol-3-phosphate dehydrogenase [NAD(+)], cytoplasmic (GPD1, P21695); 1-Acyl-sn-glycerol-3-phosphate acyltransferase epsilon (AGPAT5, Q9NUQ2); Phosphatidate cytidylyltransferase 2 (CDS2, O95674); CDP-diacylglycerol--glycerol-3-phosphate 3-phosphatidyltransferase, mitochondrial (PGS1, Q32NB8); Phosphatidylglycerophosphatase and protein-tyrosine phosphatase 1 (PTPMT1, Q8WUK0); Cardiolipin synthase (CRLS1, Q9UJA2); Glycerol-3-phosphate acyltransferase

Genes in the diagram
GPAM

Metabolites
Anteisotridecanoyl-CoA; CDP-DG(a-13:0/i-20:0); CDP-DG(i-17:0/i-21:0); Coenzyme A; Cytidine monophosphate; Cytidine triphosphate; Dihydroxyacetone phosphate; Glycerol 3-phosphate; Hydrogen Ion; Isoeicosanoyl-CoA; LysoPA(a-13:0/0:0); NAD; NADH; PA(a-13:0/i-20:0); PG(16:0/16:0); PGP(a-13:0/i-20:0); Phosphate; Pyrophosphate; Water

References
PMID 16678169, PMID 21173190, PMID 22409430